AGORA2 Staphylococcus aureus M0927: Reactions with no subsystem
Organism: Staphylococcus aureus M0927
13 reactions and 19 genes.

- ADP [cytosol] + 4 H+ [extracellular space] + phosphate [cytosol] → ATP [cytosol] + H2O [cytosol] + 3 H+ [cytosol]. ATP synthase (four protons for one ATP) (EC 3.6.3.14), encoded by unknown genes and B470_RS06305 and unknown gene and B470_RS06310 and B470_RS06320 and B470_RS06315 and B470_RS06300.
- 2 H+ [cytosol] + 0.5 O2 [cytosol] + Ubiquinol-8 [cytosol] → H2O [cytosol] + 2 H+ [extracellular space] + Ubiquinone-8 [cytosol]. cytochrome oxidase bd (ubiquinol-8: 2 protons) (EC 1.10.3.14), encoded by 1213734.3.956.peg or 1213734.3.957.peg.
- Hydrogen [cytosol] + 2 H+ [cytosol] + Ubiquinone-8 [cytosol] → 2 H+ [extracellular space] + Ubiquinol-8 [cytosol]. hydrogenase (ubiquinone-8: 2 protons) (EC 1.12.99.6), encoded by unknown genes and B470_RS12475 and unknown genes.
- H+ + NADH + Ubiquinone-8 → NAD+ + Ubiquinol-8 in the cytosol. NADH dehydrogenase (ubiquinone-8 ) (EC 1.6.5.3), encoded by (B470_RS11765 or B470_RS11750) or B470_RS05925.
- 2 H+ [cytosol] + Nitrate [cytosol] + Ubiquinol-8 [cytosol] → H2O [cytosol] + 2 H+ [extracellular space] + Nitrite [cytosol] + Ubiquinone-8 [cytosol]. Nitrate reductase (Ubiquinol-8) (EC 1.7.99.4), encoded by 1213734.3.2323_3.peg or 1213734.3.2324_4.peg or 1213734.3.2325_2.peg or 1213734.3.2326_1.peg.
- 4 H+ [cytosol] + Menaquinol 8 [cytosol] + 0.5 O2 [cytosol] → H2O [cytosol] + 4 H+ [extracellular space] + Menaquinone 8 [cytosol]. Cytochrome oxidase, proton pump (Menaquinol) (EC 1.10.3.12), encoded by 1213734.3.928_10.peg or 1213734.3.929_9.peg or 1213734.3.930_11.peg or 1213734.3.931_12.peg.
- H+ + Menaquinone 8 + NADH → Menaquinol 8 + NAD+ in the cytosol. NADH dehydrogenase (menaquinone-8 & 0 protons) (EC 1.6.5.3), encoded by (B470_RS11750 or B470_RS11765) or B470_RS05925.
- 2 H+ [cytosol] + Menaquinol 8 [cytosol] + 0.5 O2 [cytosol] → H2O [cytosol] + 2 H+ [extracellular space] + Menaquinone 8 [cytosol]. cytochrome oxidase bd (menaquinol-8: 2 protons) (EC 1.10.3.12), encoded by 1213734.3.956.peg or 1213734.3.957.peg.
- 0.0079397 10-Formyltetrahydrofolate + 0.0079397 2-Demethylmenaquinone 8 + 0.0079397 5-Methyltetrahydrofolate + 0.0079397 acyl carrier protein + 0.0018061 Peptidoglycan polymer (n subunits) + 0.0079397 Adenosylcobalamin + 0.0018061 Anteisoheptadecanoyllipoteichoic acid (n=24), linked, unsubstituted + 0.0018061 Anteisoheptadecanoyllipoteichoic acid (n=24), linked, N-acetyl-D-glucosamine + 0.0018061 Anteisoheptadecanoyllipoteichoic acid (n=24), linked, D-alanine substituted + 0.0018061 Anteisoheptadecanoyllipoteichoic acid (n=24), linked, glucose substituted + 0.26756 L-alanine + 0.0079397 S-Adenosyl-L-methionine + 0.1934 L-arginine + 0.14833 L-asparagine + 0.14833 L-aspartate + 41.2914 ATP + 0.0079397 calcium(2+) + 0.0079397 Chloride + 0.0085871 cardiolipin (tetraoctadecanoyl, n-C18:0) + 0.0085871 cardiolipin (14-methyl-hexadecanoyl, anteiso-C17) + 0.0085871 cardiolipin (15-methyl-hexadecanoyl, iso-C17) + 0.0079397 CoA + 0.0079397 Co2+ + 0.026124 CTP + 0.0079397 Cu2+ + 0.056954 L-cysteine + 0.018062 dATP + 0.008816 dCTP + 0.008816 dGTP + DNA replication + 0.018062 dTTP + 0.0079397 FAD + 0.0079397 Fe2+ + 0.0079397 Fe3+ + 0.261 L-glutamine + 0.261 L-glutamate + 0.40933 Glycine + 0.0018061 glycerol teichoic acid (n=45), linked, unsubstituted + 0.0018061 glycerol teichoic acid (n=45), linked, D-ala substituted + 0.0018061 glycerol teichoic acid (n=45), linked, glucose substituted + 0.0079397 Reduced glutathione + 0.042403 GTP + 41.257 H+ + 0.081948 L-histidine + 0.0018061 Isoheptadecanoyllipoteichoic acid (n=24), linked, unsubstituted + 0.0018061 Isoheptadecanoyllipoteichoic acid (n=24), linked, N-acetyl-D-glucosamine + 0.0018061 Isoheptadecanoyllipoteichoic acid (n=24), linked, D-alanine substituted + 0.0018061 Isoheptadecanoyllipoteichoic acid (n=24), linked, glucose substituted + 0.27043 L-isoleucine + 0.0079397 potassium + 0.34746 L-leucine + 0.3237 L-lysine + 0.1135 L-methionine + 0.0079397 magnesium + 0.0079397 Mn2+ + 0.0079397 Menaquinone 8 + 0.0079397 NAD+ + 0.0079397 NADP+ + 0.0085871 phosphatidylethanolamine (dioctadecanoyl, n-C18:0) + 0.0085871 Phosphatidylethanolamine (14-methyl-hexadecanoyl, anteiso-C17) + 0.0085871 Phosphatidylethanolamine (15-methyl-hexadecanoyl, iso-C17) + 0.0085871 Phosphatidylglycerol (dioctadecanoyl, n-C18:0) + 0.0085871 Phosphatidylglycerol (14-methyl-hexadecanoyl, anteiso-C17) + 0.0085871 Phosphatidylglycerol (15-methyl-hexadecanoyl, iso-C17) + 0.17619 L-phenylalanine + 0.0079397 Protoheme + 0.16103 L-proline + Protein biosynthesis + 0.0079397 Putrescine + 0.0079397 Pyridoxal 5-phosphate + 0.0079397 Ubiquinone-8 + 0.0079397 Riboflavin + RNA transcription + 0.21675 L-serine + 0.0079397 Siroheme + 0.0079397 sulfate + 0.0079397 Spermidine + 0.0018061 Stearoyllipoteichoic acid (n=24), linked, unsubstituted + 0.0018061 Stearoyllipoteichoic acid (n=24), linked, N-acetyl-D-glucosamine + 0.0018061 Stearoyllipoteichoic acid (n=24), linked, D-alanine substituted + 0.0018061 Stearoyllipoteichoic acid (n=24), linked, glucose substituted + 0.0018061 minor teichoic acid (acetylgalactosamine glucose phosphate, n=30) + 0.001806 teichuronic acid (GlcA + GalNac, 45 repeating unit) + 0.0079397 5,6,7,8-Tetrahydrofolate + 0.0079397 Thiamine diphosphate + 0.18684 L-threonine + 0.054496 L-tryptophan + 0.11104 L-tyrosine + 0.0018061 Undecaprenyl diphosphate + 0.001806 UDP-D-glucuronate + 0.028225 UTP + 0.30772 L-valine + 0.0079397 Zinc → 0.0072242 Peptidoglycan polymer (n-1 subunits) + 41.257 ADP + 0.0079397 apoprotein + Produced biomass + 0.0079397 Cobinamide + 0.0079397 5,6-Dimethylbenzimidazole + 45.354 H2O + 41.2491 phosphate + 0.1849 Diphosphate in the cytosol. bio1, no gene assigned.
- 2 H+ [cytosol] + Menaquinol 8 [cytosol] + Nitrate [cytosol] → H2O [cytosol] + 2 H+ [extracellular space] + Menaquinone 8 [cytosol] + Nitrite [cytosol]. Nitrate reductase (Menaquinol-8) (EC 1.7.99.4), encoded by 1213734.3.2323_3.peg or 1213734.3.2324_4.peg or 1213734.3.2325_2.peg or 1213734.3.2326_1.peg.
- H+ + Menaquinol 8 + Trimethylamine N-oxide → H2O + Menaquinone 8 + trimethylamine in the cytosol. Trimethylamine N-oxide reductase (menaquinol 8) (EC 1.6.6.9), no gene assigned.
- 2-Demethylmenaquinone 8 + H+ + NADH → 2-Demethylmenaquinol 8 + NAD+ in the cytosol. NADH dehydrogenase (demethylmenaquinone-8 & 0 protons) (EC 1.6.5.3), encoded by (B470_RS11765 or B470_RS11750) or B470_RS05925.
- 2-Demethylmenaquinol 8 + H+ + Trimethylamine N-oxide → 2-Demethylmenaquinone 8 + H2O + trimethylamine in the cytosol. Trimethylamine N-oxide reductase (demethylmenaquinol 8) (EC 1.6.6.9), no gene assigned.

Genes: B470_RS06305, B470_RS06310, B470_RS06320, B470_RS06315, B470_RS06300, 1213734.3.928_10.peg, 1213734.3.929_9.peg, 1213734.3.930_11.peg, 1213734.3.931_12.peg, 1213734.3.956.peg, 1213734.3.957.peg, B470_RS12475, B470_RS11750, B470_RS11765, B470_RS05925, 1213734.3.2323_3.peg, 1213734.3.2324_4.peg, 1213734.3.2325_2.peg, 1213734.3.2326_1.peg